One subsystem of AGORA2 Staphylococcus aureus M0029, a genome-scale metabolic model of Staphylococcus aureus M0029, version 2.01: 8 reactions and 8 genes.

- L-Aspartate 4-semialdehyde + Pyruvate <=> 4-hydroxy-tetrahydrodipicolinate + H2O + H+ in the cytosol. 4-hydroxy-tetrahydrodipicolinate synthase, encoded by 1157005.3.850.peg.
- 4-hydroxy-tetrahydrodipicolinate + H+ + NADH <=> H2O + NAD+ + 2,3,4,5-Tetrahydrodipicolinate in the cytosol. 4-hydroxy-tetrahydrodipicolinate reductase, encoded by 1157005.3.851.peg.
- L-glutamate + H2O + H+ + 2,3,4,5-Tetrahydrodipicolinate => LL-2,6-Diaminoheptanedioate + 2-Oxoglutarate in the cytosol. L,L-diaminopimelate aminotransferase (irreversible), encoded by 1157005.3.852.peg.
- LL-2,6-Diaminoheptanedioate <=> meso-2,6-Diaminoheptanedioate in the cytosol. diaminopimelate epimerase (EC 5.1.1.7), encoded by SWE_RS08385.
- meso-2,6-Diaminoheptanedioate + H+ => CO2 + L-lysine in the cytosol. diaminopimelate decarboxylase (EC 4.1.1.20), encoded by 1157005.3.1134_21.peg.
- H+ + L-lysine => 1,5-Diaminopentane + CO2 in the cytosol. lysine decarboxylase (EC 4.1.1.18), encoded by SWE_RS17415.
- 2-Oxoglutarate + N6-Acetyl-LL-2,6-diaminoheptanedioate <=> N Acetyl L 2 amino 6 oxopimelate + L-glutamate in the cytosol. Acetyl-L,L-diaminopimelate aminotransferase (EC 2.6.1.-), encoded by 1157005.3.853.peg.
- H2O + N6-Acetyl-LL-2,6-diaminoheptanedioate => LL-2,6-Diaminoheptanedioate + Acetate in the cytosol. N-acetyl-L,L-diaminopimelate deacetylase irreversible, encoded by 1157005.3.854_18.peg.

Genes: 1157005.3.852.peg, 1157005.3.851.peg, 1157005.3.850.peg, 1157005.3.853.peg, 1157005.3.854_18.peg, 1157005.3.1134_21.peg, SWE_RS08385, SWE_RS17415

Subsystem: Lysine metabolism